One subsystem of AGORA2 Helicobacter pylori GAMchJs117Ai, a genome-scale metabolic model of Helicobacter pylori GAMchJs117Ai, version 2.01: 11 reactions and 8 genes.
Reactions are grouped by the subsystem they have in other AGORA2 strains.

reaction | equation | compartment | EC | gene rule | PMID
5-Hydroxyisourate amidohydrolase | 5-Hydroxyisourate + H2O <-> 5-Hydroxy-2-oxo-4-ureido-2,5-dihydro-1H-imidazole-5-carboxylate + H+ | cytoplasm | - | HMPREF1433_RS05040 or HMPREF1433_RS00755 or WP_001933823.1 | -
5-Nucleotidase (IMP) | H2O + IMP -> Inosine + phosphate | cytoplasm | 3.1.3.5, 3.1.3.99 | WP_001974776.1 | -
Purine-Nucleoside Phosphorylase (Inosine) | Inosine + phosphate <-> Hypoxanthine + alpha-D-Ribose 1-phosphate | cytoplasm | 2.4.2.1, 2.4.2.15 | HMPREF1433_RS03600 or WP_001974122.1 | -
Purine-Nucleoside Phosphorylase (Deoxyinosine) | Deoxyinosine + phosphate <-> 2-Deoxy-D-ribose 1-phosphate + Hypoxanthine | cytoplasm | 2.4.2.1, 2.4.2.4 | HMPREF1433_RS03600 or WP_001974122.1 | -
Purine-Nucleoside Phosphorylase (Deoxyadenosine) | 2-deoxyadenosine + phosphate <-> 2-Deoxy-D-ribose 1-phosphate + Adenine | cytoplasm | 2.4.2.1 | HMPREF1433_RS03600 or WP_001974122.1 | -
Purine-Nucleoside Phosphorylase (Deoxyguanosine) | Deoxyguanosine + phosphate <-> 2-Deoxy-D-ribose 1-phosphate + Guanine | cytoplasm | 2.4.2.1, 2.4.2.4 | HMPREF1433_RS03600 or WP_001974122.1 | -
Purine-Nucleoside Phosphorylase (Guanosine) | Guanosine + phosphate <-> Guanine + alpha-D-Ribose 1-phosphate | cytoplasm | 2.4.2.1, 2.4.2.15 | HMPREF1433_RS03600 or WP_001974122.1 | -
Purine nucleoside:orthophosphate ribosyltransferase | Nebularine + phosphate <-> Purine + alpha-D-Ribose 1-phosphate | cytoplasm | - | WP_001974122.1 | -
5-Ureido-4-imidazole carboxylate hydrolase | 5-Ureido-4-imidazole carboxylate + H2O + 2 H+ <-> 4-Amino-5-imidazolecarboxylic acid + CO2 + Ammonium | cytoplasm | - | HMPREF1433_RS02525 | -
Ureidoglycine aminohydrolase | H2O + Ureidoglycine <-> Ammonium + (-)-Ureidoglycolate | cytoplasm | 3.5.3.26 | HMPREF1433_RS02525 | -
Xanthine phosphoribosyltransferase, reversible | Diphosphate + Xanthosine 5-phosphate <-> 5-Phospho-alpha-D-ribose 1-diphosphate + Xanthine | cytoplasm | 2.4.2.22, 2.4.2.8 | HMPREF1433_RS03930 | -

Subsystem: Purine catabolism